AGORA2 Klebsiella pneumoniae subsp pneumoniae KPNIH10: Thiamine metabolism
Organism: Klebsiella pneumoniae subsp pneumoniae KPNIH10
15 reactions and 24 genes.
Reactions are grouped by the subsystem they have in other AGORA2 strains.

- 5-amino-1-(5-phospho-D-ribosyl)imidazole + H2O → 4-Amino-5-hydroxymethyl-2-methylpyrimidine + glycolaldehyde + 0.5 O2 + phosphate in the cytoplasm. 4-amino-5-hydroxymethyl-2-methylpyrimidine synthetase, encoded by KPNIH10_RS01190.
- 4-Amino-5-hydroxymethyl-2-methylpyrimidine + ATP → 4-Amino-2-methyl-5-phosphomethylpyrimidine + ADP + H+ in the cytoplasm. hydroxymethylpyrimidine kinase (ATP) (EC 2.7.1.49), encoded by KPNIH10_RS18220.
- 4-Amino-2-methyl-5-phosphomethylpyrimidine + ATP → 2-Methyl-4-amino-5-hydroxymethylpyrimidine diphosphate + ADP in the cytoplasm. phosphomethylpyrimidine kinase (EC 2.7.4.7), encoded by 1094170.3.292_18.peg.
- 2-Methyl-4-amino-5-hydroxymethylpyrimidine diphosphate + 4-Methyl-5-(2-phosphoethyl)-thiazole + H+ → Diphosphate + Thiamin monophosphate in the cytoplasm. thiamine-phosphate diphosphorylase (EC 2.5.1.3), encoded by KPNIH10_RS01185.
- H2O + Thiamin monophosphate → phosphate + Thiamin in the cytoplasm. Thiamin Phosphatase (EC 3.1.3.1, 3.1.3.100, 3.1.3.2), encoded by WP_002911505.1.
- ATP + Thiamin → ADP + H+ + Thiamin monophosphate in the cytoplasm. thiamine kinase (EC 2.7.1.89), encoded by KPNIH10_RS10235 or WP_004150819.1 or WP_004146797.1.
- ATP + Thiamin monophosphate → ADP + Thiamine diphosphate in the cytoplasm. thiamine-phosphate kinase (EC 2.7.4.16), encoded by KPNIH10_RS05820 or WP_002891357.1.
- 2-Methyl-4-amino-5-hydroxymethylpyrimidine diphosphate + 4-Methyl-5-[2-(phosphonooxy)ethyl]-1,3-thiazole-2-carboxylate + 2 H+ ⇌ CO2 + Diphosphate + Thiamin monophosphate in the cytoplasm. Thiamine-phosphate diphosphorylase, encoded by 1094170.3.4781_5.peg.
- H2O + Thiamin → 4-Amino-5-hydroxymethyl-2-methylpyrimidine + 4-Methyl-5-(2-hydroxyethyl)-thiazole + H+ in the cytoplasm. thiaminase (EC 3.5.99.2), encoded by WP_004151545.1 or WP_002894749.1 or KPNIH10_RS07970.
- 4-Methyl-5-(2-hydroxyethyl)-thiazole + ATP → 4-Methyl-5-(2-phosphoethyl)-thiazole + ADP + H+ in the cytoplasm. hydroxyethylthiazole kinase (EC 2.7.1.50), encoded by KPNIH10_RS18225 or WP_004151131.1.
- 5-amino-1-(5-phospho-D-ribosyl)imidazole + H2O + NAD+ → 4-Amino-2-methyl-5-phosphomethylpyrimidine + 2 Formate + 3 H+ + NADH in the cytoplasm. 4-amino-2-methyl-5-phosphomethylpyrimidine synthetase, no gene assigned.
- 5-amino-1-(5-phospho-D-ribosyl)imidazole + S-Adenosyl-L-methionine → 4-Amino-2-methyl-5-phosphomethylpyrimidine + carbon monoxide + 5-Deoxyadenosine + Formate + 2 H+ + L-methionine in the cytoplasm. 4-amino-2-methyl-5-phosphomethylpyrimidine synthetase, encoded by 1094170.3.4780_16.peg.
- Adenylyl-[ThiS protein] + S-sulfanylcysteine-[IscS protein] + NADPH ⇌ AMP + HS-[IscS protein] + NADP+ + Thiocarboxy-[ThiS protein] in the cytoplasm. tRNA uracil 4-sulfurtransferase, encoded by 1094170.3.508_15.peg.
- 1-deoxy-D-xylulose 5-phosphate + Iminoglycine + Thiocarboxy-[ThiS protein] ⇌ 2-[(2R,5Z)-2-Carboxy-4-methylthiazol-5(2H)-ylidene]ethyl phosphate + 2 H2O + H+ + [ThiS protein] in the cytoplasm. Thiazole synthase, encoded by 1094170.3.4784.peg.
- ATP + L-cysteine + 1-deoxy-D-xylulose 5-phosphate + L-tyrosine → 4-Hydroxy-benzyl alcohol + 4-Methyl-5-(2-phosphoethyl)-thiazole + L-alanine + AMP + CO2 + H2O + H+ + Diphosphate in the cytoplasm. thiazole phosphate synthesis, encoded by KPNIH10_RS01180 and (KPNIH10_RS01175 or WP_002884183.1) and unknown gene and WP_002908867.1 and KPNIH10_RS01170 and unknown gene.

Genes: KPNIH10_RS01190, 1094170.3.4780_16.peg, 1094170.3.4784.peg, KPNIH10_RS18225, WP_004151131.1, KPNIH10_RS18220, 1094170.3.292_18.peg, 1094170.3.508_15.peg, WP_002911505.1, KPNIH10_RS01180, KPNIH10_RS01175, WP_002884183.1, WP_002908867.1, KPNIH10_RS01170, KPNIH10_RS10235, WP_004150819.1, WP_004146797.1, WP_004151545.1, WP_002894749.1, KPNIH10_RS07970, KPNIH10_RS05820, WP_002891357.1, KPNIH10_RS01185, 1094170.3.4781_5.peg